Lactobacillus sp. wkB8 (Tjmoutinho/Lactobacillus): Amino sugar and nucleotide sugar metabolism
Organism: Lactobacillus sp. wkB8
12 reactions and 9 genes.
The model file names no subsystems; reactions are grouped by the subsystem or pathway that their identifiers have in BiGG, VMH, KEGG or MetaCyc, so a group may be only a fragment of its pathway.

1. CDP-3,6-dideoxy-D-glucose 2-epimerase, EC 5.1.3.10
   CDPparatose <-> CDPtyvelose  (cytosol)
   Genes: 1545702_._3_._peg_._563

2. N-Acetyl-D-glucosamine-6-phosphate amidohydrolase, EC 3.5.1.25
   H2O + N-Acetyl-D-glucosamine 6-phosphate <-> Acetate + D-Glucosamine phosphate  (cytosol)
   Genes: 1545702_._3_._peg_._1607

3. D-glucosamine-6-phosphate aminohydrolase (ketol isomerizing), EC 3.5.99.6
   H2O + D-Glucosamine phosphate -> NH3 + D-fructose-6-phosphate  (cytosol)
   Genes: 1545702_._3_._peg_._1748

4. D-Glucosamine 1-phosphate 1,6-phosphomutase, EC 5.4.2.10
   D-Glucosamine1-phosphate <-> D-Glucosamine phosphate  (cytosol)
   Genes: 1545702_._3_._peg_._662

5. UDP-N-acetylmuramate:NADP+ oxidoreductase, EC 1.1.1.158, 1.3.1.98
   NADP + UDP-MurNAc <-> NADPH + H+ + UDP-N-acetylglucosamine enolpyruvate  (cytosol)
   Genes: 1545702_._3_._peg_._659

6. Phosphoenolpyruvate:UDP-N-acetyl-D-glucosamine 1-carboxyvinyl-transferase, EC 2.5.1.7
   UDP-N-acetylglucosamine + Phosphoenolpyruvate <-> Phosphate + UDP-N-acetylglucosamine enolpyruvate  (cytosol)
   Genes: 1545702_._3_._peg_._1405

7. Acetyl-CoA:D-glucosamine-1-phosphate N-acetyltransferase, EC 2.3.1.157
   Acetyl-CoA + D-Glucosamine1-phosphate -> CoA + H+ + N-Acetyl-D-glucosamine1-phosphate  (cytosol)
   Genes: 1545702_._3_._peg_._1443 and 1545702_._3_._peg_._1443

8. UTP:N-acetyl-alpha-D-glucosamine-1-phosphate uridylyltransferase, EC 2.7.7.23
   UTP + N-Acetyl-D-glucosamine1-phosphate <-> PPi + UDP-N-acetylglucosamine  (cytosol)
   Genes: 1545702_._3_._peg_._1443 and 1545702_._3_._peg_._1443

9. UDP-N-acetyl-D-glucosamine 2-epimerase, EC 3.2.1.183, 5.1.3.14
   H2O + UDP-N-acetylglucosamine -> UDP + N-Acetyl-D-mannosamine  (cytosol)
   Genes: 1545702_._3_._peg_._563

10. UDP-N-acetyl-D-glucosamine 4-epimerase, EC 5.1.3.2, 5.1.3.7
   UDP-N-acetylglucosamine <-> UDP-N-acetyl-D-galactosamine  (cytosol)
   Genes: 1545702_._3_._peg_._389

11. UDP-N-acetyl-D-glucosamine 2-epimerase, EC 5.1.3.14
   UDP-N-acetylglucosamine <-> UDP-N-acetyl-D-mannosamine  (cytosol)
   Genes: 1545702_._3_._peg_._563

12. ATP:D-galacturonate 1-phosphotransferase, EC 2.7.1.44
   ATP + D-Galacturonate <-> ADP + H+ + D-Galacturonate 1-phosphate  (cytosol)
   Genes: 1545702_._3_._peg_._482

Genes: 1545702_._3_._peg_._563, 1545702_._3_._peg_._389, 1545702_._3_._peg_._1607, 1545702_._3_._peg_._1748, 1545702_._3_._peg_._659, 1545702_._3_._peg_._1405, 1545702_._3_._peg_._1443, 1545702_._3_._peg_._482, 1545702_._3_._peg_._662